Pathway: Lipoic acid metabolism - Streptococcus agalactiae SA20
KEGG pathway sags00785
Organism: Streptococcus agalactiae SA20 (Prokaryotes > Bacteria > Bacilli > Streptococcus)
Genes are placed on KEGG's reference pathway by orthology. The organism may not use every step.
Class: Metabolism > Metabolism of cofactors and vitamins

Pyruvate oxidation, pyruvate => acetyl-CoA (module M00307, complete in this genome)
1) Pyruvate + Thiamin diphosphate => 2-(alpha-Hydroxyethyl)thiamine diphosphate. Pyruvate + Thiamin diphosphate <=> 2-(alpha-Hydroxyethyl)thiamine diphosphate + CO2 (R00014, EC 1.2.4.1). Catalysed by pyruvate dehydrogenase E1 component subunit alpha: SaSA20_0753; pyruvate dehydrogenase E1 component subunit beta: SaSA20_0754.
2) 2-(alpha-Hydroxyethyl)thiamine diphosphate + Enzyme N6-(lipoyl)lysine <=> [Dihydrolipoyllysine-residue acetyltransferase] S-acetyldihydrolipoyllysine + Thiamin diphosphate (R03270, EC 1.2.4.1). Catalysed by pyruvate dehydrogenase E1 component subunit alpha: SaSA20_0753; pyruvate dehydrogenase E1 component subunit beta: SaSA20_0754.
3) [Dihydrolipoyllysine-residue acetyltransferase] S-acetyldihydrolipoyllysine => Acetyl-CoA + Enzyme N6-(dihydrolipoyl)lysine. Acetyl-CoA + Enzyme N6-(dihydrolipoyl)lysine <=> CoA + [Dihydrolipoyllysine-residue acetyltransferase] S-acetyldihydrolipoyllysine (R02569, EC 2.3.1.12). Catalysed by pyruvate dehydrogenase E2 component (dihydrolipoyllysine-residue acetyltransferase): SaSA20_0755.
Alternative to steps 1-3: Pyruvate => Acetyl-CoA. Pyruvate + CoA + NAD+ <=> Acetyl-CoA + CO2 + NADH + H+ (R00209, EC 1.2.1.104). Catalysed by pyruvate dehydrogenase E1 component subunit alpha: SaSA20_0753; pyruvate dehydrogenase E1 component subunit beta: SaSA20_0754; dihydrolipoyl dehydrogenase: SaSA20_0756; pyruvate dehydrogenase E2 component (dihydrolipoyllysine-residue acetyltransferase): SaSA20_0755.
4) Enzyme N6-(dihydrolipoyl)lysine <=> Enzyme N6-(lipoyl)lysine. Enzyme N6-(dihydrolipoyl)lysine + NAD+ <=> Enzyme N6-(lipoyl)lysine + NADH + H+ (R07618, EC 1.8.1.4). Catalysed by dihydrolipoyl dehydrogenase: SaSA20_0756.

Further reactions
Dihydrolipoylprotein => Enzyme N6-(dihydrolipoyl)lysine. Dihydrolipoylprotein + Lipoyl-carrier protein E2 <=> Glycine cleavage system H + Enzyme N6-(dihydrolipoyl)lysine (R12432, EC 2.3.1.204). Catalysed by lipoyl-[GcvH]:protein N-lipoyltransferase: SaSA20_0886.
Dihydrolipoylprotein <=> Lipoylprotein. Dihydrolipoylprotein + NAD+ <=> Lipoylprotein + NADH + H+ (R03815, EC 1.8.1.4). Catalysed by dihydrolipoyl dehydrogenase: SaSA20_0756.
(R)-Lipoate => Lipoyl-AMP. ATP + (R)-Lipoate <=> Diphosphate + Lipoyl-AMP (R07770, EC 6.3.1.20). Catalysed by lipoate---protein ligase: SaSA20_0757, lplA (SaSA20_0880).
Octanoic acid => [Lipoyl-carrier protein E2]-N6-octanoyl-L-lysine. ATP + Octanoic acid + Lipoyl-carrier protein E2 <=> [Lipoyl-carrier protein E2]-N6-octanoyl-L-lysine + AMP + Diphosphate (R12429, EC 6.3.1.20). Catalysed by lipoate---protein ligase: SaSA20_0757, lplA.
(R)-Lipoate => Lipoylprotein. ATP + (R)-Lipoate + Glycine cleavage system H <=> Lipoylprotein + AMP + Diphosphate (R12433, EC 6.3.1.20). Catalysed by lipoate---protein ligase: SaSA20_0757, lplA.
Dihydrolipoate => Dihydrolipoyl-AMP. ATP + Dihydrolipoate <=> Dihydrolipoyl-AMP + Diphosphate (R12434). Catalysed by lipoate---protein ligase: SaSA20_0757, lplA.
(R)-Lipoate => Enzyme N6-(lipoyl)lysine. ATP + (R)-Lipoate + Lipoyl-carrier protein E2 <=> Enzyme N6-(lipoyl)lysine + AMP + Diphosphate (R12449, EC 6.3.1.20). Catalysed by lipoate---protein ligase: SaSA20_0757, lplA.

Modules complete in this genome
Pyruvate oxidation, pyruvate => acetyl-CoA (M00307)
